One subsystem of NT5004 (franciscozorrilla/melanie_screen_GEMs), a genome-scale metabolic model of an organism or community that the file does not name: 5 reactions and 3 genes.
The model file names no subsystems; reactions are grouped by the subsystem or pathway that their identifiers have in BiGG, VMH, KEGG or MetaCyc, so a group may be only a fragment of its pathway.

1. Oxygen Independent coproporphyrinogen-III oxidase
   2 S-Adenosyl-L-methionine + Coproporphyrinogen III + 2 Nicotinamide adenine dinucleotide phosphate - reduced + 2 Ferredoxin (oxidized form 4:2) → 2 CO2 + 2 5'-Deoxyadenosine + 2 H+ + 2 L-Methionine + 2 Nicotinamide adenine dinucleotide phosphate + Protoporphyrinogen IX + 2 Ferredoxin (reduced form 4:2)  (cytosol)
   Genes: NZ_CP040530_1_27

2. Hydroxymethylpyrimidine kinase (CTP)
   4-Amino-5-hydroxymethyl-2-methylpyrimidine + CTP → 4-Amino-2-methyl-5-phosphomethylpyrimidine + CDP + H+  (cytosol)
   Genes: NZ_CP040530_1_3509

3. Hydroxymethylpyrimidine kinase (UTP)
   4-Amino-5-hydroxymethyl-2-methylpyrimidine + UTP → 4-Amino-2-methyl-5-phosphomethylpyrimidine + H+ + UDP  (cytosol)
   Genes: NZ_CP040530_1_3509

4. Hydroxymethylpyrimidine kinase (GTP)
   4-Amino-5-hydroxymethyl-2-methylpyrimidine + GTP → 4-Amino-2-methyl-5-phosphomethylpyrimidine + GDP + H+  (cytosol)
   Genes: NZ_CP040530_1_3509

5. Phosphopantothenate-cysteine ligase, EC 6.3.2.5
   D-4'-Phosphopantothenate + CTP + L-Cysteine → N-((R)-4-Phosphopantothenoyl)-L-cysteine + CDP + H+ + Phosphate  (cytosol)
   Genes: NZ_CP040530_1_4095

Subsystem: Vitamins and Cofactor Biosynthesis